formaldehyde oxidation II (glutathione-dependent) in Roseicyclus elongatus
Subsystem of Roseibacterium-elongatum (paromita98/RECONSTRUCTION-OF-GENOME-SCALE-METABOLIC-MODEL), a genome-scale metabolic model of Roseicyclus elongatus. It holds 4 reactions and 2 genes.

1. S-Formylglutathione hydrolase (rxn00377_c0), EC 3.1.2.12
   H2O + S-Formylglutathione -> H+ + GSH + Formate  (cytosol)
   Genes: NZ_CP004372_1_1119556_1120374
   KEGG R00527; MetaNetX MNXR104357

2. S-(hydroxymethyl)glutathione synthase (rxn04791_c0), EC 4.4.1.22
   GSH + Formaldehyde <-> S-(Hydroxymethyl)glutathione  (cytosol)
   KEGG R06982; MetaNetX MNXR99239

3. S-(hydroxymethyl)glutathione dehydrogenase (rxn04792_c0), EC 1.1.1.284
   NAD + S-(Hydroxymethyl)glutathione -> H+ + NADH + S-Formylglutathione  (cytosol)
   Genes: NZ_CP004372_1_1114077_1115186
   KEGG R06983; MetaNetX MNXR99237

4. S-(hydroxymethyl)glutathione:NADP+ oxidoreductase (rxn04938_c0), EC 1.1.1.284
   NADP + S-(Hydroxymethyl)glutathione -> H+ + NADPH + S-Formylglutathione  (cytosol)
   Genes: NZ_CP004372_1_1114077_1115186
   KEGG R07140; MetaNetX MNXR110840

Genes: NZ_CP004372_1_1119556_1120374, NZ_CP004372_1_1114077_1115186